A1R12 (sirno/misosoup): Cofactor and Prosthetic Group Biosynthesis
Organism: an organism or community that the file does not name
118 reactions and 99 genes.
The model file names no subsystems; reactions are grouped by the subsystem or pathway that their identifiers have in BiGG, VMH, KEGG or MetaCyc, so a group may be only a fragment of its pathway.

1. 4-amino-4-deoxychorismate synthase (ADCS), EC 2.6.1.85
   Chorismate + L-Glutamine -> 4-amino-4-deoxychorismate + L-Glutamate  (cytosol)
   Genes: SEED_fig_6666666_304712_peg_1791 or SEED_fig_6666666_304712_peg_1891 or (SEED_fig_6666666_304712_peg_1791 and SEED_fig_6666666_304712_peg_1891)

2. 4-aminobenzoate synthase (ADCL), EC 4.1.3.38
   4-amino-4-deoxychorismate -> 4-Aminobenzoate + H+ + Pyruvate  (cytosol)
   Genes: SEED_fig_6666666_304712_peg_543

3. 1-deoxy-D-xylulose 5-phosphate synthase (DXPS), EC 2.2.1.7
   Glyceraldehyde 3-phosphate + H+ + Pyruvate -> CO2 + 1-deoxy-D-xylulose 5-phosphate  (cytosol)
   Genes: SEED_fig_6666666_304712_peg_2273

4. 1-deoxy-D-xylulose reductoisomerase (DXPRIi), EC 1.1.1.267
   1-deoxy-D-xylulose 5-phosphate + H+ + NADPH -> 2-C-methyl-D-erythritol 4-phosphate + NADP+  (cytosol)
   Genes: SEED_fig_6666666_304712_peg_2236

5. 2-C-methyl-D-erythritol 4-phosphate cytidylyltransferase (MEPCT), EC 2.7.7.60
   2-C-methyl-D-erythritol 4-phosphate + CTP + H+ -> 4-(cytidine 5'-diphospho)-2-C-methyl-D-erythritol + Diphosphate  (cytosol)
   Genes: SEED_fig_6666666_304712_peg_2137

6. 4-(cytidine 5'-diphospho)-2-C-methyl-D-erythritol kinase (CDPMEK), EC 2.7.1.148
   4-(cytidine 5'-diphospho)-2-C-methyl-D-erythritol + ATP -> 2-phospho-4-(cytidine 5'-diphospho)-2-C-methyl-D-erythritol + ADP + H+  (cytosol)
   Genes: SEED_fig_6666666_304712_peg_2298

7. 2-C-methyl-D-erythritol 2,4-cyclodiphosphate synthase (MECDPS), EC 4.6.1.12
   2-phospho-4-(cytidine 5'-diphospho)-2-C-methyl-D-erythritol -> 2-C-methyl-D-erythritol 2,4-cyclodiphosphate + CMP  (cytosol)
   Genes: SEED_fig_6666666_304712_peg_2137

8. 2C-methyl-D-erythritol 2,4 cyclodiphosphate dehydratase (MECDPDH5)
   2-C-methyl-D-erythritol 2,4-cyclodiphosphate + 2 Flavodoxin reduced + H+ -> 2 Flavodoxin semi oxidized + 1-hydroxy-2-methyl-2-(E)-butenyl 4-diphosphate + H2O  (cytosol)
   Genes: SEED_fig_6666666_304712_peg_2547

9. 1-hydroxy-2-methyl-2-(E)-butenyl 4-diphosphate reductase (dmpp) (DMPPS), EC 1.17.1.2
   H+ + 1-hydroxy-2-methyl-2-(E)-butenyl 4-diphosphate + NADH -> Dimethylallyl diphosphate + H2O + NAD+  (cytosol)
   Genes: SEED_fig_6666666_304712_peg_2327 or SEED_fig_6666666_304712_peg_2328

10. Dimethylallyltranstransferase (DMATT), EC 2.5.1.1
   Dimethylallyl diphosphate + Isopentenyl diphosphate -> Geranyl diphosphate + Diphosphate  (cytosol)
   Genes: SEED_fig_6666666_304712_peg_2406

11. Geranyltranstransferase (GRTT), EC 2.5.1.10
   Geranyl diphosphate + Isopentenyl diphosphate -> Farnesyl diphosphate + Diphosphate  (cytosol)
   Genes: SEED_fig_6666666_304712_peg_2406

12. Octaprenyl pyrophosphate synthase (OCTDPS), EC 2.5.1.90
   Farnesyl diphosphate + 5 Isopentenyl diphosphate -> All-trans-Octaprenyl diphosphate + 5 Diphosphate  (cytosol)
   Genes: SEED_fig_6666666_304712_peg_185

13. 1,4-dihydroxy-2-naphthoate octaprenyltransferase (DHNAOT4), EC 2.5.1.74
   1,4-Dihydroxy-2-naphthoate + H+ + All-trans-Octaprenyl diphosphate -> 2-Demethylmenaquinol 8 + CO2 + Diphosphate  (cytosol)
   Genes: SEED_fig_6666666_304712_peg_591

14. S-adenosylmethione:2-demthylmenaquinole methyltransferase (menaquinone 8) (AMMQLT8), EC 2.1.1.163
   2-Demethylmenaquinol 8 + S-Adenosyl-L-methionine -> S-Adenosyl-L-homocysteine + H+ + Menaquinol 8  (cytosol)
   Genes: SEED_fig_6666666_304712_peg_1424

15. Hydroxybenzoate octaprenyltransferase (HBZOPT), EC 2.5.1.39
   4-Hydroxybenzoate + All-trans-Octaprenyl diphosphate -> 3-Octaprenyl-4-hydroxybenzoate + Diphosphate  (cytosol)
   Genes: SEED_fig_6666666_304712_peg_2085

16. Octaprenyl-hydroxybenzoate decarboxylase (OPHBDC), EC 4.1.1.98
   3-Octaprenyl-4-hydroxybenzoate + H+ -> 2-Octaprenylphenol + CO2  (cytosol)
   Genes: SEED_fig_6666666_304712_peg_1885 or SEED_fig_6666666_304712_peg_591

17. 2-Octaprenylphenol hydroxylase (OPHHX)
   2-Octaprenylphenol + 0.5 O2 -> 2-Octaprenyl-6-hydroxyphenol  (cytosol)
   Genes: SEED_fig_6666666_304712_peg_777

18. Undecaprenyl diphosphate synthase (UDCPDPS), EC 2.5.1, 2.5.1.31, 2.5.1.
   Farnesyl diphosphate + 8 Isopentenyl diphosphate -> 8 Diphosphate + Undecaprenyl diphosphate  (cytosol)
   Genes: SEED_fig_6666666_304712_peg_966

19. 1-hydroxy-2-methyl-2-(E)-butenyl 4-diphosphate reductase (ipdp) (IPDPS), EC 1.17.1.2
   H+ + 1-hydroxy-2-methyl-2-(E)-butenyl 4-diphosphate + NADH -> H2O + Isopentenyl diphosphate + NAD+  (cytosol)
   Genes: SEED_fig_6666666_304712_peg_2327 or SEED_fig_6666666_304712_peg_2328

20. Pyridoxine 5'-phosphate synthase (PDX5PS)
   1-deoxy-D-xylulose 5-phosphate + NAD+ + O-Phospho-4-hydroxy-L-threonine -> CO2 + H+ + 2 H2O + NADH + Pyridoxine 5'-phosphate + Phosphate  (cytosol)
   Genes: SEED_fig_6666666_304712_peg_2972 or (SEED_fig_6666666_304712_peg_2971 and SEED_fig_6666666_304712_peg_2972)

21. Pyridoxine 5'-phosphate oxidase (PDX5POi), EC 1.4.3.5
   O2 + Pyridoxine 5'-phosphate -> Hydrogen peroxide + Pyridoxal 5'-phosphate  (cytosol)
   Genes: SEED_fig_6666666_304712_peg_2242 or SEED_fig_6666666_304712_peg_881

22. D-alanine transaminase (ALATA_D2)
   D-Alanine + Pyridoxal 5'-phosphate -> Pyridoxamine 5'-phosphate + Pyruvate  (cytosol)

23. Pyridoxamine 5'-phosphate oxidase (PYAM5PO), EC 1.4.3.5
   H2O + O2 + Pyridoxamine 5'-phosphate -> Hydrogen peroxide + Ammonium + Pyridoxal 5'-phosphate  (cytosol)
   Genes: SEED_fig_6666666_304712_peg_2242 or SEED_fig_6666666_304712_peg_881

24. Thiazole phosphate synthesis (THZPSN)
   ATP + L-Cysteine + 1-deoxy-D-xylulose 5-phosphate + L-Tyrosine -> 4-Methyl-5-(2-phosphoethyl)-thiazole + L-Alanine + AMP + CO2 + H+ + H2O + Diphosphate + 4-Hydroxy-benzyl alcohol  (cytosol)
   Genes: SEED_fig_6666666_304712_peg_1356 or SEED_fig_6666666_304712_peg_771 or (SEED_fig_6666666_304712_peg_1462 and SEED_fig_6666666_304712_peg_771)

25. Thiamine-phosphate diphosphorylase (TMPPP), EC 2.5.1.3
   2-Methyl-4-amino-5-hydroxymethylpyrimidine diphosphate + 4-Methyl-5-(2-phosphoethyl)-thiazole + H+ -> Diphosphate + Thiamin monophosphate  (cytosol)
   Genes: SEED_fig_6666666_304712_peg_2672 or SEED_fig_6666666_304712_peg_770

26. Thiamine-phosphate kinase (TMPK), EC 2.7.4.16
   ATP + Thiamin monophosphate -> ADP + Thiamine diphosphate  (cytosol)
   Genes: SEED_fig_6666666_304712_peg_1462 or SEED_fig_6666666_304712_peg_2919

27. Thiazole phosphate synthesis (THZPSN3)
   ATP + Dehydroglycine + 1-deoxy-D-xylulose 5-phosphate + H+ + IscS with bound sulfur + NADPH -> 4-Methyl-5-(2-phosphoethyl)-thiazole + AMP + CO2 + 2 H2O + IscS sulfur acceptor protein + NADP+ + Diphosphate  (cytosol)
   Genes: SEED_fig_6666666_304712_peg_1462 or SEED_fig_6666666_304712_peg_1940 or SEED_fig_6666666_304712_peg_772 or (SEED_fig_6666666_304712_peg_1940 and SEED_fig_6666666_304712_peg_772)

28. ISC Cysteine desulfuration (ICYSDS)
   L-Cysteine + IscS sulfur acceptor protein -> L-Alanine + IscS with bound sulfur  (cytosol)
   Genes: SEED_fig_6666666_304712_peg_1940

29. ISC [2Fe-2S] regeneration (I2FE2SR)
   [2Fe-1S] desulfurated iron-sulfur cluster + IscS with bound sulfur + IscU scaffold protein -> 4 H+ + IscS sulfur acceptor protein + IscU with bound [2Fe-2S] cluster  (cytosol)
   Genes: SEED_fig_6666666_304712_peg_1939 or (SEED_fig_6666666_304712_peg_1939 and SEED_fig_6666666_304712_peg_1940)

30. ISC [2Fe-2S] Synthesis II (I2FE2SS2)
   FADH2 + 2 Fe2+ + 2 IscS with bound sulfur + IscU with bound [2Fe-2S] cluster -> FAD + 6 H+ + 2 IscS sulfur acceptor protein + IscU with two bound [2Fe-2S] clusters  (cytosol)
   Genes: SEED_fig_6666666_304712_peg_1939 or (SEED_fig_6666666_304712_peg_1939 and SEED_fig_6666666_304712_peg_1940)

31. ISC [4Fe-4S] Reduction (I4FE4SR)
   FADH2 + 2 H+ + IscU with two bound [2Fe-2S] clusters -> FAD + IscU with bound [4Fe-4S] cluster  (cytosol)
   Genes: SEED_fig_6666666_304712_peg_1939 or (SEED_fig_6666666_304712_peg_1939 and SEED_fig_6666666_304712_peg_1940)

32. ISC [4Fe-4S] Transfer (I4FE4ST)
   4 H+ + IscU with bound [4Fe-4S] cluster -> [4Fe-4S] iron-sulfur cluster + IscU scaffold protein  (cytosol)
   Genes: SEED_fig_6666666_304712_peg_1939 or (SEED_fig_6666666_304712_peg_1939 and SEED_fig_6666666_304712_peg_1940)

33. Lipoate synthase (LIPOS)
   [4Fe-4S] iron-sulfur cluster + 2 S-Adenosyl-L-methionine + H+ + NAD+ + Octanoate (protein bound) -> [2Fe-2S] iron-sulfur cluster + 2 5'-Deoxyadenosine + 2 Fe2+ + Lipoate (protein bound) + 2 L-Methionine + NADH  (cytosol)
   Genes: SEED_fig_6666666_304712_peg_2177

34. Biotin synthase (BTS5)
   [2Fe-2S] iron-sulfur cluster + S-Adenosyl-L-methionine + Dethiobiotin -> [2Fe-1S] desulfurated iron-sulfur cluster + Biotin + 5'-Deoxyadenosine + H+ + L-Methionine  (cytosol)

35. SUF [2Fe-2S] regeneration (S2FE2SR)
   [2Fe-1S] desulfurated iron-sulfur cluster + ATP + H2O + SufBCD scaffold complex + SufSE with bound sulfur -> ADP + 5 H+ + Phosphate + SufBCD with bound [2Fe-2S] cluster + SufSE sulfur acceptor complex  (cytosol)
   Genes: (SEED_fig_6666666_304712_peg_1944 and SEED_fig_6666666_304712_peg_1945 and SEED_fig_6666666_304712_peg_1947) or (SEED_fig_6666666_304712_peg_1943 and SEED_fig_6666666_304712_peg_1944 and SEED_fig_6666666_304712_peg_1945 and SEED_fig_6666666_304712_peg_1947) or (SEED_fig_6666666_304712_peg_1944 and SEED_fig_6666666_304712_peg_1945 and SEED_fig_6666666_304712_peg_1946 and SEED_fig_6666666_304712_peg_1947) or (SEED_fig_6666666_304712_peg_1943 and SEED_fig_6666666_304712_peg_1944 and SEED_fig_6666666_304712_peg_1945 and SEED_fig_6666666_304712_peg_1946 and SEED_fig_6666666_304712_peg_1947)

36. SUF [2Fe-2S] Synthesis II (S2FE2SS2)
   ATP + FADH2 + 2 Fe2+ + H2O + SufBCD with bound [2Fe-2S] cluster + 2 SufSE with bound sulfur -> ADP + FAD + 7 H+ + Phosphate + SufBCD with two bound [2Fe-2S] clusters + 2 SufSE sulfur acceptor complex  (cytosol)
   Genes: (SEED_fig_6666666_304712_peg_1944 and SEED_fig_6666666_304712_peg_1945 and SEED_fig_6666666_304712_peg_1947) or (SEED_fig_6666666_304712_peg_1943 and SEED_fig_6666666_304712_peg_1944 and SEED_fig_6666666_304712_peg_1945 and SEED_fig_6666666_304712_peg_1947) or (SEED_fig_6666666_304712_peg_1944 and SEED_fig_6666666_304712_peg_1945 and SEED_fig_6666666_304712_peg_1946 and SEED_fig_6666666_304712_peg_1947) or (SEED_fig_6666666_304712_peg_1943 and SEED_fig_6666666_304712_peg_1944 and SEED_fig_6666666_304712_peg_1945 and SEED_fig_6666666_304712_peg_1946 and SEED_fig_6666666_304712_peg_1947)

37. SUF [4Fe-4S] Reduction (S4FE4SR)
   FADH2 + 2 H+ + SufBCD with two bound [2Fe-2S] clusters -> FAD + SufBCD with bound [4Fe-4S] cluster  (cytosol)
   Genes: (SEED_fig_6666666_304712_peg_1944 and SEED_fig_6666666_304712_peg_1945) or (SEED_fig_6666666_304712_peg_1943 and SEED_fig_6666666_304712_peg_1944 and SEED_fig_6666666_304712_peg_1945)

38. SUF [4Fe-4S] Transfer (S4FE4ST)
   4 H+ + SufBCD with bound [4Fe-4S] cluster -> [4Fe-4S] iron-sulfur cluster + SufBCD scaffold complex  (cytosol)
   Genes: SEED_fig_6666666_304712_peg_1943 and SEED_fig_6666666_304712_peg_1944 and SEED_fig_6666666_304712_peg_1945

39. SUF Cysteine desulfuration (SCYSDS)
   L-Cysteine + SufSE sulfur acceptor complex -> L-Alanine + SufSE with bound sulfur  (cytosol)
   Genes: SEED_fig_6666666_304712_peg_1947 or (SEED_fig_6666666_304712_peg_1946 and SEED_fig_6666666_304712_peg_1947)

40. SUF [2Fe-2S] Transfer (S2FE2ST)
   4 H+ + SufBCD with bound [2Fe-2S] cluster -> [2Fe-2S] iron-sulfur cluster + SufBCD scaffold complex  (cytosol)
   Genes: SEED_fig_6666666_304712_peg_1943 and SEED_fig_6666666_304712_peg_1944 and SEED_fig_6666666_304712_peg_1945

41. Biotin synthase (BTS3r), EC 2.8.1.6
   Dethiobiotin + 2 Sulfur <-> Biotin + Hydrogen sulfide  (cytosol)

42. 5'-deoxyadenosine nuclosidase (5DOAN)
   5'-Deoxyadenosine + H2O -> 5'-deoxyribose + Adenine  (cytosol)

43. Ferrochelatase (FCLT), EC 4.99.1.1
   Fe2+ + Protoporphyrin -> 2 H+ + Protoheme  (cytosol)
   Genes: SEED_fig_6666666_304712_peg_64

44. Sirohydrochlorin ferrochelatase (SHCHF), EC 4.99.1.4
   Fe2+ + Sirohydrochlorin -> 3 H+ + Siroheme  (cytosol)
   Genes: SEED_fig_6666666_304712_peg_124

45. ISC [2Fe-2S] Transfer (I2FE2ST)
   4 H+ + IscU with bound [2Fe-2S] cluster -> [2Fe-2S] iron-sulfur cluster + IscU scaffold protein  (cytosol)
   Genes: SEED_fig_6666666_304712_peg_1939 or (SEED_fig_6666666_304712_peg_1939 and SEED_fig_6666666_304712_peg_1940)

46. MoaD sulfuration (nadh, assumed) (MOADSUx)
   IscS with bound sulfur + MoaD Protein with bound AMP + NADH -> AMP + IscS sulfur acceptor protein + MoaD Protein with thiocarboxylate + NAD+  (cytosol)
   Genes: SEED_fig_6666666_304712_peg_1940

47. Molybdopterin synthase (MPTS)
   Cyclic pyranopterin monophosphate + Cu2+ + 2 MoaD Protein with thiocarboxylate -> 5 H+ + 2 MoaD Protein with carboxylate + Molybdopterin  (cytosol)
   Genes: SEED_fig_6666666_304712_peg_2458

48. Molybdopterin synthase sulfurylase (MPTSS)
   ATP + H+ + MoaD Protein with carboxylate -> MoaD Protein with bound AMP + Diphosphate  (cytosol)

49. Molybdopterin adenylyltransferase (MPTAT), EC 2.7.7.75
   ATP + H+ + Molybdopterin -> Adenylated molybdopterin + Diphosphate  (cytosol)
   Genes: SEED_fig_6666666_304712_peg_1278

50. Bis-molybdenum cofactor synthase (BMOCOS)
   Molybdenum cofactor + Adenylated molybdopterin -> AMP + Bis-molybdenum cofactor + Cu2+  (cytosol)
   Genes: SEED_fig_6666666_304712_peg_2340

51. Bis-molybdopterin guanine dinucleotide synthase (single GDP) (BMOGDS1)
   Bis-molybdenum cofactor + GTP + H+ -> Bis-molybdopterin mono-guanine dinucleotide + Diphosphate  (cytosol)
   Genes: SEED_fig_6666666_304712_peg_1153

52. Bis-molybdopterin guanine dinucleotide synthase (BMOGDS2)
   Bis-molybdopterin mono-guanine dinucleotide + GTP + H+ -> Bis-molybdopterin guanine dinucleotide + Diphosphate  (cytosol)
   Genes: SEED_fig_6666666_304712_peg_1153

53. Molybdenum cofactor synthase (MOCOS)
   2 H+ + Molybdate + Adenylated molybdopterin -> AMP + Cu2+ + H2O + Molybdenum cofactor  (cytosol)
   Genes: SEED_fig_6666666_304712_peg_2340

54. Dihydrofolate synthase (DHFS), EC 6.3.2.17
   ATP + Dihydropteroate + L-Glutamate -> ADP + 7,8-Dihydrofolate + H+ + Phosphate  (cytosol)
   Genes: SEED_fig_6666666_304712_peg_199

55. Dihydrofolate reductase (DHFR), EC 1.5.1.3
   7,8-Dihydrofolate + H+ + NADPH <-> NADP+ + 5,6,7,8-Tetrahydrofolate  (cytosol)
   Genes: SEED_fig_6666666_304712_peg_1838

56. Glutamyl-tRNA synthetase (GLUTRS), EC 6.1.1.24
   ATP + L-Glutamate + TRNA (Glu) -> AMP + L-Glutamyl-tRNA(Glu) + Diphosphate  (cytosol)
   Genes: SEED_fig_6666666_304712_peg_1148 and SEED_fig_6666666_304712_peg_2058

57. Glutamyl-tRNA reductase (GLUTRR), EC 1.2.1.70
   L-Glutamyl-tRNA(Glu) + H+ + NADPH -> L-Glutamate 1-semialdehyde + NADP+ + TRNA (Glu)  (cytosol)
   Genes: SEED_fig_6666666_304712_peg_186

58. Glutamate-1-semialdehyde aminotransferase (G1SAT), EC 5.4.3.8
   L-Glutamate 1-semialdehyde <-> 5-Amino-4-oxopentanoate  (cytosol)
   Genes: SEED_fig_6666666_304712_peg_1408

59. Porphobilinogen synthase (PPBNGS), EC 4.2.1.24
   2 5-Amino-4-oxopentanoate -> H+ + 2 H2O + Porphobilinogen  (cytosol)
   Genes: SEED_fig_6666666_304712_peg_1183

60. Hydroxymethylbilane synthase (HMBS), EC 4.3.1.8
   H2O + 4 Porphobilinogen -> Hydroxymethylbilane + 4 Ammonium  (cytosol)
   Genes: SEED_fig_6666666_304712_peg_1815

61. Uroporphyrinogen-III synthase (UPP3S), EC 4.2.1.75
   Hydroxymethylbilane -> H2O + Uroporphyrinogen III  (cytosol)
   Genes: SEED_fig_6666666_304712_peg_124 or SEED_fig_6666666_304712_peg_1292

62. Uroporphyrinogen methyltransferase (UPP3MT), EC 2.1.1.107
   2 S-Adenosyl-L-methionine + Uroporphyrinogen III -> 2 S-Adenosyl-L-homocysteine + Dihydrosirohydrochlorin + H+  (cytosol)
   Genes: SEED_fig_6666666_304712_peg_124

63. Sirohydrochlorin dehydrogenase (NAD) (SHCHD2), EC 1.3.1.76
   Dihydrosirohydrochlorin + NAD+ -> H+ + NADH + Sirohydrochlorin  (cytosol)
   Genes: SEED_fig_6666666_304712_peg_124

64. Uroporphyrinogen decarboxylase (uroporphyrinogen III) (UPPDC1), EC 4.1.1.37
   4 H+ + Uroporphyrinogen III -> 4 CO2 + Coproporphyrinogen III  (cytosol)
   Genes: SEED_fig_6666666_304712_peg_2702

65. Coproporphyrinogen oxidase (O2 required) (CPPPGO), EC 1.3.3.3
   Coproporphyrinogen III + 2 H+ + O2 -> 2 CO2 + 2 H2O + Protoporphyrinogen IX  (cytosol)
   Genes: SEED_fig_6666666_304712_peg_1367 or SEED_fig_6666666_304712_peg_2860 or (SEED_fig_6666666_304712_peg_1137 and SEED_fig_6666666_304712_peg_1196)

66. Protoporphyrinogen oxidase (aerobic) (PPPGO), EC 1.3.3.4
   1.5 O2 + Protoporphyrinogen IX -> 3 H2O + Protoporphyrin  (cytosol)
   Genes: SEED_fig_6666666_304712_peg_1136 or SEED_fig_6666666_304712_peg_2048

67. O-Phospho-4-hydroxy-L-threonine:2-oxoglutarate aminotransferase (OHPBAT), EC 2.6.1.52
   L-Glutamate + 2-Oxo-3-hydroxy-4-phosphobutanoate <-> 2-Oxoglutarate + O-Phospho-4-hydroxy-L-threonine  (cytosol)

68. S-adenosylmethione:2-demethylmenaquinone methyltransferase (AMMQT8_2)
   2-Demethylmenaquinone 8 + S-Adenosyl-L-methionine -> S-Adenosyl-L-homocysteine + H+ + Menaquinone 8  (cytosol)
   Genes: SEED_fig_6666666_304712_peg_1424 or SEED_fig_6666666_304712_peg_1503

69. 4-amino-2-methyl-5-phosphomethylpyrimidine synthetase (AMPMS)
   5-amino-1-(5-phospho-D-ribosyl)imidazole + H2O -> 4-Amino-2-methyl-5-phosphomethylpyrimidine + 2 Formate + 4 H+  (cytosol)
   Genes: SEED_fig_6666666_304712_peg_774

70. Phosphomethylpyrimidine kinase (PMPK), EC 2.7.4.7
   4-Amino-2-methyl-5-phosphomethylpyrimidine + ATP -> 2-Methyl-4-amino-5-hydroxymethylpyrimidine diphosphate + ADP  (cytosol)
   Genes: SEED_fig_6666666_304712_peg_2671

71. 4-amino-2-methyl-5-phosphomethylpyrimidine synthetase (AMPMS2)
   5-amino-1-(5-phospho-D-ribosyl)imidazole + H2O + NAD+ -> 4-Amino-2-methyl-5-phosphomethylpyrimidine + 2 Formate + 3 H+ + NADH  (cytosol)
   Genes: SEED_fig_6666666_304712_peg_774

72. Aspartate 1-decarboxylase (ASP1DC), EC 4.1.1.15
   L-Aspartate + H+ -> Beta-Alanine + CO2  (cytosol)
   Genes: SEED_fig_6666666_304712_peg_2404

73. Pantothenate synthase (PANTS), EC 6.3.2.1
   Beta-Alanine + ATP + (R)-Pantoate -> AMP + H+ + (R)-Pantothenate + Diphosphate  (cytosol)
   Genes: SEED_fig_6666666_304712_peg_1732

74. Pantothenate kinase (PNTK), EC 2.7.1.33
   ATP + (R)-Pantothenate -> D-4'-Phosphopantothenate + ADP + H+  (cytosol)
   Genes: SEED_fig_6666666_304712_peg_1969

75. Phosphopantothenate-cysteine ligase (PPNCL2), EC 6.3.2.5
   D-4'-Phosphopantothenate + CTP + L-Cysteine -> N-((R)-4-Phosphopantothenoyl)-L-cysteine + CMP + H+ + Diphosphate  (cytosol)
   Genes: SEED_fig_6666666_304712_peg_965

76. Phosphopantothenoylcysteine decarboxylase (PPCDC), EC 4.1.1.36
   N-((R)-4-Phosphopantothenoyl)-L-cysteine + H+ -> CO2 + Pantetheine 4'-phosphate  (cytosol)
   Genes: SEED_fig_6666666_304712_peg_965

77. Pantetheine-phosphate adenylyltransferase (PTPATi), EC 2.7.7.3
   ATP + H+ + Pantetheine 4'-phosphate -> Dephospho-CoA + Diphosphate  (cytosol)
   Genes: SEED_fig_6666666_304712_peg_592

78. Dephospho-CoA kinase (DPCOAK), EC 2.7.1.24
   ATP + Dephospho-CoA -> ADP + CoA + H+  (cytosol)
   Genes: SEED_fig_6666666_304712_peg_2120

79. L-aspartate oxidase (ASPO6), EC 1.4.3.16
   L-Aspartate + O2 -> H+ + Hydrogen peroxide + Iminoaspartate  (cytosol)
   Genes: SEED_fig_6666666_304712_peg_674

80. Quinolinate synthase (QULNS), EC 2.5.1.72
   Dihydroxyacetone phosphate + Iminoaspartate -> 2 H2O + Phosphate + Quinolinate  (cytosol)
   Genes: SEED_fig_6666666_304712_peg_2313

81. Nicotinate-nucleotide diphosphorylase (carboxylating) (NNDPR), EC 2.4.2.19
   2 H+ + 5-Phospho-alpha-D-ribose 1-diphosphate + Quinolinate -> CO2 + Nicotinate D-ribonucleotide + Diphosphate  (cytosol)
   Genes: SEED_fig_6666666_304712_peg_2314

82. Biotin synthase (ala-L producing) (BTS2)
   L-Cysteine + Dethiobiotin -> L-Alanine + Biotin + 2 H+  (cytosol)
   Genes: SEED_fig_6666666_304712_peg_1638

83. Cyclic pyranopterin monophosphate synthase (CPMPS), EC 4.1.99.18
   GTP + H2O -> Cyclic pyranopterin monophosphate + Diphosphate  (cytosol)
   Genes: SEED_fig_6666666_304712_peg_136 or SEED_fig_6666666_304712_peg_1587

84. 3,4-Dihydroxy-2-butanone-4-phosphate synthase (DB4PS), EC 4.1.99.12
   D-Ribulose 5-phosphate -> 3,4-dihydroxy-2-butanone 4-phosphate + Formate + H+  (cytosol)
   Genes: SEED_fig_6666666_304712_peg_1163 or SEED_fig_6666666_304712_peg_1182 or SEED_fig_6666666_304712_peg_1853

85. Riboflavin synthase (RBFSa), EC 2.5.1.78
   4-(1-D-Ribitylamino)-5-aminouracil + 3,4-dihydroxy-2-butanone 4-phosphate -> 6,7-Dimethyl-8-(1-D-ribityl)lumazine + 2 H2O + Phosphate  (cytosol)
   Genes: SEED_fig_6666666_304712_peg_1603 and SEED_fig_6666666_304712_peg_2593

86. Riboflavin synthase (RBFSb), EC 2.5.1.9
   2 6,7-Dimethyl-8-(1-D-ribityl)lumazine -> 4-(1-D-Ribitylamino)-5-aminouracil + Riboflavin  (cytosol)
   Genes: SEED_fig_6666666_304712_peg_1603 and SEED_fig_6666666_304712_peg_2593

87. Riboflavin kinase (RBFK), EC 2.7.1.26
   ATP + Riboflavin -> ADP + FMN + H+  (cytosol)
   Genes: SEED_fig_6666666_304712_peg_2569

88. FMN adenylyltransferase (FMNAT), EC 2.7.7.2
   ATP + FMN + H+ -> FAD + Diphosphate  (cytosol)
   Genes: SEED_fig_6666666_304712_peg_2569

89. 2 3 dihydroxybenzoylserine hydrolase (DHBSH_1)
   2,3-dihydroxybenzoylserine + H2O -> 2,3-Dihydroxybenzoate + H+ + L-Serine  (cytosol)

90. 2,3-dihydroxybenzoate adenylate synthase (DHBSr), EC 2.7.7.58
   2,3-Dihydroxybenzoate + ATP -> (2,3-Dihydroxybenzoyl)adenylate + Diphosphate  (cytosol)

91. Enterochelin synthase (ENTCS)
   3 (2,3-Dihydroxybenzoyl)adenylate + 3 L-seryl-AMP -> 6 AMP + Enterochelin + 9 H+  (cytosol)

92. (L-seryl)adenylate synthase (SERASr)
   ATP + H+ + L-Serine <-> Diphosphate + L-seryl-AMP  (cytosol)

93. Erythrose 4-phosphate dehydrogenase (E4PD), EC 1.2.1.72
   D-Erythrose 4-phosphate + H2O + NAD+ <-> 4-Phospho-D-erythronate + 2 H+ + NADH  (cytosol)
   Genes: SEED_fig_6666666_304712_peg_2266

94. Erythronate 4-phosphate (4per) dehydrogenase (PERD), EC 1.1.1.290
   4-Phospho-D-erythronate + NAD+ <-> H+ + NADH + 2-Oxo-3-hydroxy-4-phosphobutanoate  (cytosol)

95. GDP diphosphokinase (GDPDPK), EC 2.7.6.5
   ATP + GDP -> AMP + H+ + Guanosine 3',5'-bis(diphosphate)  (cytosol)
   Genes: SEED_fig_6666666_304712_peg_2967

96. Guanosine-3',5'-bis(diphosphate) 3'-diphosphatase (PPGPPDP), EC 3.1.7.2
   H2O + Guanosine 3',5'-bis(diphosphate) -> GDP + Diphosphate  (cytosol)
   Genes: SEED_fig_6666666_304712_peg_2967

97. Glutathione oxidoreductase (GTHOr), EC 1.8.1.7
   Oxidized glutathione + H+ + NADPH <-> 2 Reduced glutathione + NADP+  (cytosol)
   Genes: SEED_fig_6666666_304712_peg_628

98. GTP cyclohydrolase I (GTPCI), EC 3.5.4.16
   GTP + H2O -> 2-Amino-4-hydroxy-6-(erythro-1,2,3-trihydroxypropyl)dihydropteridine triphosphate + Formate + H+  (cytosol)
   Genes: SEED_fig_6666666_304712_peg_257 or SEED_fig_6666666_304712_peg_929

99. Dihydroneopterin triphosphate pyrophosphatase (DNTPPA), EC 3.6.1.67
   2-Amino-4-hydroxy-6-(erythro-1,2,3-trihydroxypropyl)dihydropteridine triphosphate + H2O -> Dihydroneopterin monophosphate + H+ + Diphosphate  (cytosol)
   Genes: SEED_fig_6666666_304712_peg_1138 or SEED_fig_6666666_304712_peg_1836 or SEED_fig_6666666_304712_peg_68

100. Dihydroneopterin monophosphate dephosphorylase (DNMPPA), EC 3.6.1.-
   Dihydroneopterin monophosphate + H2O -> Dihydroneopterin + Phosphate  (cytosol)
   Genes: SEED_fig_6666666_304712_peg_1138 or SEED_fig_6666666_304712_peg_1836 or SEED_fig_6666666_304712_peg_1849 or SEED_fig_6666666_304712_peg_68

101. GTP cyclohydrolase II (25drapp) (GTPCII2), EC 3.5.4.25
   GTP + 3 H2O -> 2,5-Diamino-6-(ribosylamino)-4-(3H)-pyrimidinone 5'-phosphate + Formate + 2 H+ + Diphosphate  (cytosol)
   Genes: SEED_fig_6666666_304712_peg_1182

102. Diaminohydroxyphosphoribosylaminopryrimidine deaminase (25drapp) (DHPPDA2), EC 3.5.4.26
   2,5-Diamino-6-(ribosylamino)-4-(3H)-pyrimidinone 5'-phosphate + H+ + H2O -> 5-Amino-6-(5'-phosphoribosylamino)uracil + Ammonium  (cytosol)

103. 5-amino-6-(5-phosphoribosylamino)uracil reductase (APRAUR), EC 1.1.1.193
   5-Amino-6-(5'-phosphoribosylamino)uracil + H+ + NADPH -> 5-Amino-6-(5'-phosphoribitylamino)uracil + NADP+  (cytosol)
   Genes: SEED_fig_6666666_304712_peg_2324

104. Pyrimidine phosphatase (PMDPHT), EC 3.1.3.-
   5-Amino-6-(5'-phosphoribitylamino)uracil + H2O -> 4-(1-D-Ribitylamino)-5-aminouracil + Phosphate  (cytosol)

105. GTP diphosphokinase (GTPDPK), EC 2.7.6.5
   ATP + GTP -> AMP + Guanosine 3'-diphosphate 5'-triphosphate + H+  (cytosol)
   Genes: SEED_fig_6666666_304712_peg_2967

106. Guanosine 3'-diphosphate 5'-triphosphate 3'-diphosphatase (GDPTPDP), EC 3.1.7.2
   Guanosine 3'-diphosphate 5'-triphosphate + H2O -> GTP + Diphosphate  (cytosol)
   Genes: SEED_fig_6666666_304712_peg_2967

107. Hydroxyethylthiazole kinase (HETZK), EC 2.7.1.50
   4-Methyl-5-(2-hydroxyethyl)-thiazole + ATP -> 4-Methyl-5-(2-phosphoethyl)-thiazole + ADP + H+  (cytosol)
   Genes: SEED_fig_6666666_304712_peg_2670

108. Hydroxymethylpyrimidine kinase (ATP) (HMPK1), EC 2.7.1.49
   4-Amino-5-hydroxymethyl-2-methylpyrimidine + ATP -> 4-Amino-2-methyl-5-phosphomethylpyrimidine + ADP + H+  (cytosol)
   Genes: SEED_fig_6666666_304712_peg_2671

109. 3-methyl-2-oxobutanoate hydroxymethyltransferase (MOHMT), EC 2.1.2.11
   3-Methyl-2-oxobutanoate + H2O + 5,10-Methylenetetrahydrofolate -> 2-Dehydropantoate + 5,6,7,8-Tetrahydrofolate  (cytosol)
   Genes: SEED_fig_6666666_304712_peg_2540

110. 2-dehydropantoate 2-reductase (DPR), EC 1.1.1.169
   2-Dehydropantoate + H+ + NADPH -> NADP+ + (R)-Pantoate  (cytosol)
   Genes: SEED_fig_6666666_304712_peg_2277

111. NAD diphosphatase (NADDP), EC 3.6.1.9
   H2O + NAD+ -> AMP + 2 H+ + NMN  (cytosol)
   Genes: SEED_fig_6666666_304712_peg_1239

112. Nicotinamide-nucleotide adenylyltransferase (NMNAT), EC 2.7.7.18
   ATP + H+ + NMN -> NAD+ + Diphosphate  (cytosol)
   Genes: SEED_fig_6666666_304712_peg_2265

113. NAD kinase (NADK), EC 2.7.1.23
   ATP + NAD+ -> ADP + H+ + NADP+  (cytosol)
   Genes: SEED_fig_6666666_304712_peg_2446

114. NAD synthase (nh3) (NADS1), EC 6.3.1.5
   ATP + Deamino-NAD+ + Ammonium -> AMP + H+ + NAD+ + Diphosphate  (cytosol)
   Genes: SEED_fig_6666666_304712_peg_457 or SEED_fig_6666666_304712_peg_714

115. Nicotinamidase (NNAM), EC 3.5.1.19
   H2O + Nicotinamide -> Nicotinate + Ammonium  (cytosol)
   Genes: SEED_fig_6666666_304712_peg_1464

116. Octanoate non-lipoylated apo domain ligase (OCTNLL)
   ATP + H+ + Octanoate (n-C8:0) -> AMP + Octanoate (protein bound) + Diphosphate  (cytosol)

117. Pyridoxal kinase (PYDXK), EC 2.7.1.35
   ATP + Pyridoxal -> ADP + H+ + Pyridoxal 5'-phosphate  (cytosol)

118. Tyrosine lyase (TYRL), EC 4.1.99.19
   S-Adenosyl-L-methionine + NADPH + L-Tyrosine -> P-Cresol + 5'-Deoxyadenosine + Dehydroglycine + H+ + L-Methionine + NADP+  (cytosol)
   Genes: SEED_fig_6666666_304712_peg_771

Genes: SEED_fig_6666666_304712_peg_543, SEED_fig_6666666_304712_peg_1791, SEED_fig_6666666_304712_peg_1891, SEED_fig_6666666_304712_peg_1424, SEED_fig_6666666_304712_peg_1503, SEED_fig_6666666_304712_peg_774, SEED_fig_6666666_304712_peg_2324, SEED_fig_6666666_304712_peg_2404, SEED_fig_6666666_304712_peg_674, SEED_fig_6666666_304712_peg_2340, SEED_fig_6666666_304712_peg_1153, SEED_fig_6666666_304712_peg_1638, SEED_fig_6666666_304712_peg_2298, SEED_fig_6666666_304712_peg_136, SEED_fig_6666666_304712_peg_1587, SEED_fig_6666666_304712_peg_1367, SEED_fig_6666666_304712_peg_2860, SEED_fig_6666666_304712_peg_1137, SEED_fig_6666666_304712_peg_1196, SEED_fig_6666666_304712_peg_1163, SEED_fig_6666666_304712_peg_1182, SEED_fig_6666666_304712_peg_1853, SEED_fig_6666666_304712_peg_1838, SEED_fig_6666666_304712_peg_199, SEED_fig_6666666_304712_peg_591, SEED_fig_6666666_304712_peg_2406, SEED_fig_6666666_304712_peg_2327, SEED_fig_6666666_304712_peg_2328, SEED_fig_6666666_304712_peg_1138, SEED_fig_6666666_304712_peg_1836, SEED_fig_6666666_304712_peg_1849, SEED_fig_6666666_304712_peg_68, SEED_fig_6666666_304712_peg_2120, SEED_fig_6666666_304712_peg_2277, SEED_fig_6666666_304712_peg_2236, SEED_fig_6666666_304712_peg_2273, SEED_fig_6666666_304712_peg_2266, SEED_fig_6666666_304712_peg_64, SEED_fig_6666666_304712_peg_2569, SEED_fig_6666666_304712_peg_1408, SEED_fig_6666666_304712_peg_2967, SEED_fig_6666666_304712_peg_186, SEED_fig_6666666_304712_peg_1148, SEED_fig_6666666_304712_peg_2058, SEED_fig_6666666_304712_peg_628, SEED_fig_6666666_304712_peg_257, SEED_fig_6666666_304712_peg_929, SEED_fig_6666666_304712_peg_2085, SEED_fig_6666666_304712_peg_2670, SEED_fig_6666666_304712_peg_1815, SEED_fig_6666666_304712_peg_2671, SEED_fig_6666666_304712_peg_1939, SEED_fig_6666666_304712_peg_1940, SEED_fig_6666666_304712_peg_2177, SEED_fig_6666666_304712_peg_2547, SEED_fig_6666666_304712_peg_2137, SEED_fig_6666666_304712_peg_2540, SEED_fig_6666666_304712_peg_1278, SEED_fig_6666666_304712_peg_2458, SEED_fig_6666666_304712_peg_1239, SEED_fig_6666666_304712_peg_2446, SEED_fig_6666666_304712_peg_457, SEED_fig_6666666_304712_peg_714, SEED_fig_6666666_304712_peg_2265, SEED_fig_6666666_304712_peg_1464, SEED_fig_6666666_304712_peg_2314, SEED_fig_6666666_304712_peg_185, SEED_fig_6666666_304712_peg_1885, SEED_fig_6666666_304712_peg_777, SEED_fig_6666666_304712_peg_1732, SEED_fig_6666666_304712_peg_2242, SEED_fig_6666666_304712_peg_881, SEED_fig_6666666_304712_peg_2972, SEED_fig_6666666_304712_peg_2971, SEED_fig_6666666_304712_peg_1969, SEED_fig_6666666_304712_peg_1183, SEED_fig_6666666_304712_peg_965, SEED_fig_6666666_304712_peg_1136, SEED_fig_6666666_304712_peg_2048, SEED_fig_6666666_304712_peg_592, SEED_fig_6666666_304712_peg_2313, SEED_fig_6666666_304712_peg_1603, SEED_fig_6666666_304712_peg_2593, SEED_fig_6666666_304712_peg_1944, SEED_fig_6666666_304712_peg_1945, SEED_fig_6666666_304712_peg_1947, SEED_fig_6666666_304712_peg_1943, SEED_fig_6666666_304712_peg_1946, SEED_fig_6666666_304712_peg_124, SEED_fig_6666666_304712_peg_1356, SEED_fig_6666666_304712_peg_771, SEED_fig_6666666_304712_peg_1462, SEED_fig_6666666_304712_peg_772, SEED_fig_6666666_304712_peg_2919, SEED_fig_6666666_304712_peg_2672, SEED_fig_6666666_304712_peg_770, SEED_fig_6666666_304712_peg_966, SEED_fig_6666666_304712_peg_1292, SEED_fig_6666666_304712_peg_2702